GintestinalisAssemblageBGS_B (maureencarey/paradigm): Transport, extracellular
Organism: an organism or community that the file does not name
64 reactions and 7 genes.
The model file names no subsystems; reactions are grouped by the subsystem or pathway that their identifiers have in BiGG, VMH, KEGG or MetaCyc, so a group may be only a fragment of its pathway.

reaction | equation | compartment | EC | gene rule | PMID
Ergosterol reversible transport | Ergosterol [extracellular] -> Ergosterol [cytoplasm] | several | - | GSB_42048-t26_1-p1 | -
Zymosterol reversible transport | Zymosterol [extracellular] -> Zymosterol [cytoplasm] | several | - | GSB_42048-t26_1-p1 | -
CAATPS | ATP [cytoplasm] + 2 Calcium [cytoplasm] + H2O [cytoplasm] -> ADP [cytoplasm] + 2 Calcium [extracellular] + H+ [extracellular] + Phosphate [cytoplasm] | several | - | GSB_92246-t26_1-p1 | -
Aminophospholipid translocase (pe1801829Z12Z), extracellular | ATP [cytoplasm] + H2O [cytoplasm] + Phosphatidylethanolamine (18:0/18:2(9Z,12Z)) [cytoplasm] -> ADP [cytoplasm] + H+ [cytoplasm] + Phosphatidylethanolamine (18:0/18:2(9Z,12Z)) [extracellular] + Phosphate [cytoplasm] | several | - | GSB_10019-t26_1-p1 or GSB_101810-t26_1-p1 or GSB_16958-t26_1-p1 | -
Aminophospholipid translocase (pe18111Z1829Z12Z), extracellular | ATP [cytoplasm] + H2O [cytoplasm] + Phosphatidylethanolamine (18:1(11Z)/18:2(9Z,12Z)) [cytoplasm] -> ADP [cytoplasm] + H+ [cytoplasm] + Phosphatidylethanolamine (18:1(11Z)/18:2(9Z,12Z)) [extracellular] + Phosphate [cytoplasm] | several | - | GSB_10019-t26_1-p1 or GSB_101810-t26_1-p1 or GSB_16958-t26_1-p1 | -
Aminophospholipid translocase (pe18111Z1835Z9Z12Z), extracellular | ATP [cytoplasm] + H2O [cytoplasm] + Phosphatidylethanolamine (18:1(11Z)/18:3(5Z,9Z,12Z)) [cytoplasm] -> ADP [cytoplasm] + H+ [cytoplasm] + Phosphatidylethanolamine (18:1(11Z)/18:3(5Z,9Z,12Z)) [extracellular] + Phosphate [cytoplasm] | several | - | GSB_10019-t26_1-p1 or GSB_101810-t26_1-p1 or GSB_16958-t26_1-p1 | -
Aminophospholipid translocase (pe1819Z1819Z), extracellular | ATP [cytoplasm] + H2O [cytoplasm] + Phosphatidylethanolamine (18:1(9Z)/18:1(9Z)) [cytoplasm] -> ADP [cytoplasm] + H+ [cytoplasm] + Phosphatidylethanolamine (18:1(9Z)/18:1(9Z)) [extracellular] + Phosphate [cytoplasm] | several | - | GSB_10019-t26_1-p1 or GSB_101810-t26_1-p1 or GSB_16958-t26_1-p1 | -
Aminophospholipid translocase (pe1819Z1845Z9Z12Z15Z), extracellular | ATP [cytoplasm] + H2O [cytoplasm] + Phosphatidylethanolamine (18:1(9Z)/18:4(5Z,9Z,12Z,15Z)) [cytoplasm] -> ADP [cytoplasm] + H+ [cytoplasm] + Phosphatidylethanolamine (18:1(9Z)/18:4(5Z,9Z,12Z,15Z)) [extracellular] + Phosphate [cytoplasm] | several | - | GSB_10019-t26_1-p1 or GSB_101810-t26_1-p1 or GSB_16958-t26_1-p1 | -
Aminophospholipid translocase (pgp18111Z160), extracellular | ATP [cytoplasm] + H2O [cytoplasm] + Phosphatidylglycerophosphate (1-(11Z)-octadecenoyl,2-hexadecanoyl, 18:1(11Z)/16:0) [cytoplasm] -> ADP [cytoplasm] + H+ [cytoplasm] + Phosphatidylglycerophosphate (1-(11Z)-octadecenoyl,2-hexadecanoyl, 18:1(11Z)/16:0) [extracellular] + Phosphate [cytoplasm] | several | - | GSB_10019-t26_1-p1 or GSB_101810-t26_1-p1 or GSB_16958-t26_1-p1 | -
Fecosterol reversible transport | Fecosterol [extracellular] -> Fecosterol [cytoplasm] | several | - | GSB_42048-t26_1-p1 | -
Aminophospholipid translocase (pail1819Z160), extracellular | ATP [cytoplasm] + H2O [cytoplasm] + 1-Phosphatidyl-D-myo-inositol (1-(9Z)-octadecenoyl,2-hexadecanoyl, 18:1(9Z)/16:0) [cytoplasm] -> ADP [cytoplasm] + H+ [cytoplasm] + 1-Phosphatidyl-D-myo-inositol (1-(9Z)-octadecenoyl,2-hexadecanoyl, 18:1(9Z)/16:0) [extracellular] + Phosphate [cytoplasm] | several | - | GSB_10019-t26_1-p1 or GSB_101810-t26_1-p1 or GSB_16958-t26_1-p1 | -
Aminophospholipid translocase (pe1801819Z), extracellular | ATP [cytoplasm] + H2O [cytoplasm] + Phosphatidylethanolamine (18:0/18:1(9Z)) [cytoplasm] -> ADP [cytoplasm] + H+ [cytoplasm] + Phosphatidylethanolamine (18:0/18:1(9Z)) [extracellular] + Phosphate [cytoplasm] | several | - | GSB_10019-t26_1-p1 or GSB_101810-t26_1-p1 or GSB_16958-t26_1-p1 | -
Aminophospholipid translocase (pe1819Z1829Z12Z), extracellular | ATP [cytoplasm] + H2O [cytoplasm] + Phosphatidylethanolamine (18:1(9Z)/18:2(9Z,12Z)) [cytoplasm] -> ADP [cytoplasm] + H+ [cytoplasm] + Phosphatidylethanolamine (18:1(9Z)/18:2(9Z,12Z)) [extracellular] + Phosphate [cytoplasm] | several | - | GSB_10019-t26_1-p1 or GSB_101810-t26_1-p1 or GSB_16958-t26_1-p1 | -
Aminophospholipid translocase (pg18111Z160), extracellular | ATP [cytoplasm] + H2O [cytoplasm] + Phosphatidylglycerol (1-(11Z)-octadecenoyl,2-hexadecanoyl, 18:1(11Z)/16:0) [cytoplasm] -> ADP [cytoplasm] + H+ [cytoplasm] + Phosphatidylglycerol (1-(11Z)-octadecenoyl,2-hexadecanoyl, 18:1(11Z)/16:0) [extracellular] + Phosphate [cytoplasm] | several | - | GSB_10019-t26_1-p1 or GSB_101810-t26_1-p1 or GSB_16958-t26_1-p1 | -
Aminophospholipid translocase (pg1819Z160), extracellular | ATP [cytoplasm] + H2O [cytoplasm] + Phosphatidylglycerol (1-(9Z)-octadecenoyl,2-hexadecanoyl, 18:1(9Z)/16:0) [cytoplasm] -> ADP [cytoplasm] + H+ [cytoplasm] + Phosphatidylglycerol (1-(9Z)-octadecenoyl,2-hexadecanoyl, 18:1(9Z)/16:0) [extracellular] + Phosphate [cytoplasm] | several | - | GSB_10019-t26_1-p1 or GSB_101810-t26_1-p1 or GSB_16958-t26_1-p1 | -
Aminophospholipid translocase (pgp1819Z160), extracellular | ATP [cytoplasm] + H2O [cytoplasm] + Phosphatidylglycerophosphate (1-(9Z)-octadecenoyl,2-hexadecanoyl, 18:1(9Z)/16:0) [cytoplasm] -> ADP [cytoplasm] + H+ [cytoplasm] + Phosphatidylglycerophosphate (1-(9Z)-octadecenoyl,2-hexadecanoyl, 18:1(9Z)/16:0) [extracellular] + Phosphate [cytoplasm] | several | - | GSB_10019-t26_1-p1 or GSB_101810-t26_1-p1 or GSB_16958-t26_1-p1 | -
Acetate reversible transport via proton symport | Acetate [extracellular] + H+ [extracellular] -> Acetate [cytoplasm] + H+ [cytoplasm] | several | - | GSB_151690-t26_1-p1 | -
Episterol reversible transport | Episterol [extracellular] -> Episterol [cytoplasm] | several | - | GSB_42048-t26_1-p1 | -
Aminophospholipid translocase (pe1801835Z9Z12Z), extracellular | ATP [cytoplasm] + H2O [cytoplasm] + Phosphatidylethanolamine (18:0/18:3(5Z,9Z,12Z)) [cytoplasm] -> ADP [cytoplasm] + H+ [cytoplasm] + Phosphatidylethanolamine (18:0/18:3(5Z,9Z,12Z)) [extracellular] + Phosphate [cytoplasm] | several | - | GSB_10019-t26_1-p1 or GSB_101810-t26_1-p1 or GSB_16958-t26_1-p1 | -
Aminophospholipid translocase (pe1801845Z9Z12Z15Z), extracellular | ATP [cytoplasm] + H2O [cytoplasm] + Phosphatidylethanolamine (18:0/18:4(5Z,9Z,12Z,15Z)) [cytoplasm] -> ADP [cytoplasm] + H+ [cytoplasm] + Phosphatidylethanolamine (18:0/18:4(5Z,9Z,12Z,15Z)) [extracellular] + Phosphate [cytoplasm] | several | - | GSB_10019-t26_1-p1 or GSB_101810-t26_1-p1 or GSB_16958-t26_1-p1 | -
Aminophospholipid translocase (pe18111Z1819Z), extracellular | ATP [cytoplasm] + H2O [cytoplasm] + Phosphatidylethanolamine (18:1(11Z)/18:1(9Z)) [cytoplasm] -> ADP [cytoplasm] + H+ [cytoplasm] + Phosphatidylethanolamine (18:1(11Z)/18:1(9Z)) [extracellular] + Phosphate [cytoplasm] | several | - | GSB_10019-t26_1-p1 or GSB_101810-t26_1-p1 or GSB_16958-t26_1-p1 | -
Aminophospholipid translocase (pe18111Z1845Z9Z12Z15Z), extracellular | ATP [cytoplasm] + H2O [cytoplasm] + Phosphatidylethanolamine (18:1(11Z)/18:4(5Z,9Z,12Z,15Z)) [cytoplasm] -> ADP [cytoplasm] + H+ [cytoplasm] + Phosphatidylethanolamine (18:1(11Z)/18:4(5Z,9Z,12Z,15Z)) [extracellular] + Phosphate [cytoplasm] | several | - | GSB_10019-t26_1-p1 or GSB_101810-t26_1-p1 or GSB_16958-t26_1-p1 | -
Aminophospholipid translocase (pe1829Z12Z1835Z9Z12Z), extracellular | ATP [cytoplasm] + H2O [cytoplasm] + Phosphatidylethanolamine (18:2(9Z,12Z)/18:3(5Z,9Z,12Z)) [cytoplasm] -> ADP [cytoplasm] + H+ [cytoplasm] + Phosphatidylethanolamine (18:2(9Z,12Z)/18:3(5Z,9Z,12Z)) [extracellular] + Phosphate [cytoplasm] | several | - | GSB_10019-t26_1-p1 or GSB_101810-t26_1-p1 or GSB_16958-t26_1-p1 | -
ATPase  cytosolic | ATP [cytoplasm] + H2O [cytoplasm] -> ADP [cytoplasm] + H+ [extracellular] + Phosphate [cytoplasm] | several | 3.6.3.29, 3.6.3.7, 3.6.3.27, 3.6.3.50, 3.6.3.23, 3.6.3.12, 3.6.3.15, 3.6.4.4, 3.6.3.2, 3.6.3.18, 3.6.3.21, 3.6.3.36, 3.6.3.6, 3.6.4.12, 3.6.3.42, 3.6.3.17, 3.6.4.9, 3.6.4.3, 3.6.3.54, 3.6.3.35, 3.6.3.24, 3.6.4.8, 3.6.3.26, 3.6.4.10, 3.6.3.49, 3.6.1.15, 3.6.3.20, 3.6.3.25, 3.6.3.32, 3.6.3.43, 3.6.3.5, 3.6.3.30, 3.6.1.5, 3.6.3.22, 3.6.3.11, 3.6.3.46, 3.6.1.3, 3.6.3.41, 3.6.3.47, 3.6.1.8, 3.6.3.16, 3.6.3.53, 3.6.3.1, 3.6.4.5, 3.6.3.37, 3.6.3.34, 3.6.3.48, 3.6.3.44, 3.6.4.2, 3.6.3.4, 3.6.4.1, 3.6.3.28, 3.6.3.3, 3.6.3.51, 3.6.3.19, 3.6.4.13, 3.6.3.33, 3.6.3.39, 3.6.4.11, 3.6.3.14, 3.6.4.7, 3.6.3.9, 3.6.3.40, 3.6.4.6, 3.6.3.52, 3.6.3.10, 3.6.3.31, 3.6.3.8, 3.6.3.38 | GSB_96670-t26_1-p1 | -
Lanosterol reversible transport | Lanosterol [extracellular] -> Lanosterol [cytoplasm] | several | - | GSB_42048-t26_1-p1 | -
Aminophospholipid translocase (pail18111Z160), extracellular | ATP [cytoplasm] + H2O [cytoplasm] + 1-Phosphatidyl-D-myo-inositol (1-(11Z)-octadecenoyl,2-hexadecanoyl, 18:1(11Z)/16:0) [cytoplasm] -> ADP [cytoplasm] + H+ [cytoplasm] + 1-Phosphatidyl-D-myo-inositol (1-(11Z)-octadecenoyl,2-hexadecanoyl, 18:1(11Z)/16:0) [extracellular] + Phosphate [cytoplasm] | several | - | GSB_10019-t26_1-p1 or GSB_101810-t26_1-p1 or GSB_16958-t26_1-p1 | -
Aminophospholipid translocase (pe1819Z1835Z9Z12Z), extracellular | ATP [cytoplasm] + H2O [cytoplasm] + Phosphatidylethanolamine (18:1(9Z)/18:3(5Z,9Z,12Z)) [cytoplasm] -> ADP [cytoplasm] + H+ [cytoplasm] + Phosphatidylethanolamine (18:1(9Z)/18:3(5Z,9Z,12Z)) [extracellular] + Phosphate [cytoplasm] | several | - | GSB_10019-t26_1-p1 or GSB_101810-t26_1-p1 or GSB_16958-t26_1-p1 | -
Ca ATPase | ATP [cytoplasm] + Calcium [cytoplasm] + H2O [cytoplasm] -> ADP [cytoplasm] + Calcium [extracellular] + H+ [extracellular] + Phosphate [cytoplasm] | several | - | - | -
Sodium proton antiporter (H:NA is 1.5) | 3 H+ [extracellular] + 2 Sodium [cytoplasm] -> 3 H+ [cytoplasm] + 2 Sodium [extracellular] | several | - | - | -
Uptake of Hexadecanoate by the enterocytes | ATP [cytoplasm] + Coenzyme A [cytoplasm] + Hexadecanoate (n-C16:0) [extracellular] -> AMP [cytoplasm] + Palmitoyl-CoA (n-C16:0CoA) [cytoplasm] + Diphosphate [cytoplasm] | several | 6.2.1.3 | - | -
N-acetyl-D-mannosamine transport via PTS | N-Acetyl-D-mannosamine [extracellular] + Phosphoenolpyruvate [cytoplasm] -> N-Acetyl-D-mannosamine 6-phosphate [cytoplasm] + Pyruvate [cytoplasm] | several | - | - | -
Maltopentaose transport via ABC system | ATP [cytoplasm] + H2O [cytoplasm] + Maltopentaose [extracellular] -> ADP [cytoplasm] + H+ [cytoplasm] + Maltopentaose [cytoplasm] + Phosphate [cytoplasm] | several | - | - | -
Maltotetraose transport via ABC system | ATP [cytoplasm] + H2O [cytoplasm] + Maltotetraose [extracellular] -> ADP [cytoplasm] + H+ [cytoplasm] + Maltotetraose [cytoplasm] + Phosphate [cytoplasm] | several | 3.6.3 | - | -
Zinc (Zn2+)-Iron (Fe2+) Permease (Zip), Tcdb:2.A.55.2.3 | H+ [extracellular] + Zinc [extracellular] -> H+ [cytoplasm] + Zinc [cytoplasm] | several | - | - | -
Heme Transport by ABCg2 | ATP [cytoplasm] + H2O [cytoplasm] + Protoheme C34H30FeN4O4 [cytoplasm] -> ADP [cytoplasm] + H+ [cytoplasm] + Protoheme C34H30FeN4O4 [extracellular] + Phosphate [cytoplasm] | several | - | - | -
Sodium proton antiporter  HNA is 11 | H+ [extracellular] + Sodium [cytoplasm] -> H+ [cytoplasm] + Sodium [extracellular] | several | - | - | -
Fructose transport via PEP:Pyr PTS (f6p generating) | D-Fructose [extracellular] + Phosphoenolpyruvate [cytoplasm] -> D-Fructose 6-phosphate [cytoplasm] + Pyruvate [cytoplasm] | several | - | - | -
Uptake of uptake of Hexadecanoate by the enterocytes by the enterocytes | ATP [cytoplasm] + Coenzyme A [cytoplasm] + Tetradecanoate (n-C14:0) [extracellular] -> AMP [cytoplasm] + Diphosphate [cytoplasm] + Tetradecanoyl-CoA (n-C14:0CoA) [cytoplasm] | several | - | - | -
ATP-binding Cassette (ABC) TCDB:3.A.1.208.15 | ATP [cytoplasm] + Reduced glutathione [cytoplasm] + H2O [cytoplasm] -> ADP [cytoplasm] + Reduced glutathione [extracellular] + H+ [cytoplasm] + Phosphate [cytoplasm] | several | - | - | -
L-leucine transport via diffusion | L-Leucine [extracellular] -> L-Leucine [cytoplasm] | several | - | - | -
L-valine transport via diffusion (extracellular to cytosol) | L-Valine [extracellular] -> L-Valine [cytoplasm] | several | - | - | -
ADPribose transport | ADPribose [extracellular] -> ADPribose [cytoplasm] | several | - | - | -
Transport of Leucine by y+LAT1 or y+LAT2 with co-transporter of h in small intestine and kidney | L-Arginine [cytoplasm] + H+ [extracellular] + L-Leucine [extracellular] -> L-Arginine [extracellular] + H+ [cytoplasm] + L-Leucine [cytoplasm] | several | - | - | -
Hydrolysis of Alanylalanine | D-Alanyl-D-alanine + H2O -> 2 L-Alanine | cytoplasm | - | - | -
Transport of AsnAsnArg, Extracellular | Asparaginyl-Asparaginyl-Arginine [extracellular] + H+ [extracellular] -> Asparaginyl-Asparaginyl-Arginine [cytoplasm] + H+ [cytoplasm] | several | - | - | -
H2O transport via diffusion | H2O [extracellular] <-> H2O [cytoplasm] | several | - | - | -
Oxidized glutathione irreversible uniport | Oxidized glutathione [extracellular] -> Oxidized glutathione [cytoplasm] | several | - | - | -
LYStiDF | L-Lysine [extracellular] -> L-Lysine [cytoplasm] | several | - | - | -
Transport of AsnPheAsp, Extracellular | Asparaginyl-Phenylalanyl-Aspartate [extracellular] + H+ [extracellular] -> Asparaginyl-Phenylalanyl-Aspartate [cytoplasm] + H+ [cytoplasm] | several | - | - | -
D sorbitol transport via passive diffusion | D-Sorbitol [extracellular] <-> D-Sorbitol [cytoplasm] | several | - | - | -
Transport of Proline via Pat4 | L-Proline [extracellular] -> L-Proline [cytoplasm] | several | - | - | -
Amino Acid-Polyamine-Organocation (APC) TCDB:2.A.3.8.1 | L-Cysteine [cytoplasm] + L-Methionine [extracellular] -> L-Cysteine [extracellular] + L-Methionine [cytoplasm] | several | - | - | -
Hydrogen peroxide transport via diffusion | Hydrogen peroxide [extracellular] <-> Hydrogen peroxide [cytoplasm] | several | - | - | -
Amino Acid-Polyamine-Organocation (APC) TCDB:2.A.3.8.15 | L-Cysteine [cytoplasm] + L-Histidine [extracellular] -> L-Cysteine [extracellular] + L-Histidine [cytoplasm] | several | - | - | -
Transport of TrpSertyr, Extracellular | H+ [extracellular] + Tryptophanyl-Seryl-Tyrosine [extracellular] -> H+ [cytoplasm] + Tryptophanyl-Seryl-Tyrosine [cytoplasm] | several | - | - | -
Transport of AsntyrPhe, Extracellular | Asparaginyl-Tyrosyl-Phenylalanine [extracellular] + H+ [extracellular] -> Asparaginyl-Tyrosyl-Phenylalanine [cytoplasm] + H+ [cytoplasm] | several | - | - | -
Major Facilitator(MFS) TCDB:2.A.1.44.1 | L-Threonine [extracellular] -> L-Threonine [cytoplasm] | several | - | - | -
L-isoleucine transport via diffusion (extracellular to cytosol) | L-Isoleucine [extracellular] -> L-Isoleucine [cytoplasm] | several | - | - | -
Amino Acid-Polyamine-Organocation (APC) TCDB:2.A.3.8.15 | L-Cysteine [cytoplasm] + L-Lysine [extracellular] -> L-Cysteine [extracellular] + L-Lysine [cytoplasm] | several | - | - | -
Bile Acid Transport by ABCa8 | ATP [cytoplasm] + H2O [cytoplasm] + Taurocholic acid [extracellular] -> ADP [cytoplasm] + H+ [cytoplasm] + Phosphate [cytoplasm] + Taurocholic acid [cytoplasm] | several | - | - | -
ABC bile acid transporter | ATP [cytoplasm] + H2O [cytoplasm] + Taurocholic acid [cytoplasm] -> ADP [cytoplasm] + H+ [cytoplasm] + Phosphate [cytoplasm] + Taurocholic acid [extracellular] | several | - | - | -
Active transport | ATP [cytoplasm] + H2O [cytoplasm] + Sulfate [cytoplasm] -> ADP [cytoplasm] + H+ [cytoplasm] + Phosphate [cytoplasm] + Sulfate [extracellular] | several | - | - | -
Sulfate transport via bicarbonate countertransport | 2 Bicarbonate [cytoplasm] + Sulfate [extracellular] -> 2 Bicarbonate [extracellular] + Sulfate [cytoplasm] | several | - | - | -
Sulfate transport, extracellular | 2 H+ [cytoplasm] + Sulfate [cytoplasm] -> 2 H+ [extracellular] + Sulfate [extracellular] | several | - | - | -